Valine, leucine, and isoleucine metabolism in Faecalicoccus pleomorphus DSM 20574
Subsystem of EMBL GEMs Faecalicoccus pleomorphus DSM 20574, a genome-scale metabolic model of Faecalicoccus pleomorphus DSM 20574. It holds 16 reactions and 11 genes.
The model file names no subsystems; reactions are grouped by the subsystem or pathway that their identifiers have in BiGG, VMH, KEGG or MetaCyc, so a group may be only a fragment of its pathway.

- H+ + 2 Pyruvate -> (S)-2-Acetolactate + CO2 in the cytosol. Acetolactate synthase (EC 2.2.1.6), encoded by ilvB or (ilvN and ilvB).
- (R)-2,3-Dihydroxy-3-methylbutanoate + Nicotinamide adenine dinucleotide phosphate <-> (S)-2-Acetolactate + H+ + Nicotinamide adenine dinucleotide phosphate - reduced in the cytosol. Ketol-acid reductoisomerase (2,3-dihydroxy-3-methylbutanoate) (EC 1.1.1.86), encoded by ilvC.
- (R)-2,3-Dihydroxy-3-methylbutanoate -> 3-Methyl-2-oxobutanoate + H2O in the cytosol. Dihydroxy-acid dehydratase (2,3-dihydroxy-3-methylbutanoate) (EC 4.2.1.9), encoded by ilvD.
- 3-Methyl-2-oxobutanoate + Acetyl-CoA + H2O -> 3-Carboxy-3-hydroxy-4-methylpentanoate + Coenzyme A + H+ in the cytosol. 2-isopropylmalate synthase (EC 2.3.3.13), encoded by DYD58_RS03735.
- 2-Isopropylmaleate + H2O <-> 3-Carboxy-3-hydroxy-4-methylpentanoate in the cytosol. 2-isopropylmalate hydratase (EC 4.2.1.33), encoded by leuD and leuC.
- 2-Oxoglutarate + L-Valine <-> 3-Methyl-2-oxobutanoate + L-Glutamate in the cytosol. Valine transaminase (EC 2.6.1.6), encoded by DYD58_RS05545.
- 2-Oxoglutarate + L-Isoleucine <-> (S)-3-Methyl-2-oxopentanoate + L-Glutamate in the cytosol. Isoleucine transaminase (EC 2.6.1.42), encoded by DYD58_RS05545.
- 2-Oxoglutarate + L-Leucine <-> 4-Methyl-2-oxopentanoate + L-Glutamate in the cytosol. Leucine transaminase (EC 2.6.1.67), encoded by DYD58_RS05545.
- H2O + L-Leucine + Nicotinamide adenine dinucleotide <-> 4-Methyl-2-oxopentanoate + H+ + Nicotinamide adenine dinucleotide - reduced + Ammonium in the cytosol. L leucine dehydrogenase (EC 1.4.1.9), no gene assigned.
- 3-Carboxy-2-hydroxy-4-methylpentanoate + Nicotinamide adenine dinucleotide -> 3-Carboxy-4-methyl-2-oxopentanoate + H+ + Nicotinamide adenine dinucleotide - reduced in the cytosol. 3-isopropylmalate dehydrogenase (EC 1.1.1.85), encoded by leuB.
- 3-Carboxy-4-methyl-2-oxopentanoate + H+ -> 4-Methyl-2-oxopentanoate + CO2 in the cytosol. 2-Oxo-4-methyl-3-carboxypentanoate decarboxylation (EC 1.1.1.85), spontaneous (no gene).
- 3-Carboxy-2-hydroxy-4-methylpentanoate <-> 2-Isopropylmaleate + H2O in the cytosol. 3-isopropylmalate dehydratase (EC 4.2.1.33), encoded by leuD and leuC.
- L-Threonine -> 2-Oxobutanoate + Ammonium in the cytosol. L-threonine deaminase (EC 4.3.1.19), encoded by DYD58_RS06010 or ilvA.
- 2-Oxobutanoate + H+ + Pyruvate -> (S)-2-Aceto-2-hydroxybutanoate + CO2 in the cytosol. 2-aceto-2-hydroxybutanoate synthase (EC 2.2.1.6), encoded by ilvN and ilvB.
- (S)-2-Aceto-2-hydroxybutanoate + H+ + Nicotinamide adenine dinucleotide phosphate - reduced <-> (R)-2,3-Dihydroxy-3-methylpentanoate + Nicotinamide adenine dinucleotide phosphate in the cytosol. Ketol-acid reductoisomerase (2-Acetolactate) (EC 1.1.1.86), encoded by ilvC.
- (R)-2,3-Dihydroxy-3-methylpentanoate -> (S)-3-Methyl-2-oxopentanoate + H2O in the cytosol. Dihydroxy-acid dehydratase (2,3-dihydroxy-3-methylpentanoate) (EC 4.2.1.9), encoded by ilvD.

Genes: ilvN, ilvB, ilvD, DYD58_RS05545, leuB, leuD, leuC, DYD58_RS03735, ilvC, DYD58_RS06010, ilvA